A KEGG organism pathway
Organism: Methanosarcina siciliae T4/M (Prokaryotes > Archaea > Methanobacteriota > Methanosarcina)
Projected from a reference pathway through KEGG orthologs, so not all of it need apply to this organism.

## Reaction sequence 1
1) D-Glucose 1-phosphate => dTDP-glucose. dTTP + D-Glucose 1-phosphate <=> Diphosphate + dTDP-glucose (R02328, EC 2.7.7.24). Catalysed by glucose-1-phosphate thymidylyltransferase: MSSIT_2895, MSSIT_1196; UDP-N-acetylglucosamine diphosphorylase / glucose-1-phosphate thymidylyltransferase / UDP-N-acetylgalactosamine diphosphorylase / glucosamine-1-phosphate N-acetyltransferase / galactosamine-1-phosphate N-acetyltransferase: MSSIT_1193.
2) dTDP-glucose => dTDP-4-oxo-6-deoxy-D-glucose. dTDP-glucose <=> dTDP-4-oxo-6-deoxy-D-glucose + H2O (R06513, EC 4.2.1.46). Catalysed by dTDP-glucose 4,6-dehydratase: MSSIT_2897, MSSIT_3170.
3) dTDP-4-oxo-6-deoxy-D-glucose <=> dTDP-4-dehydro-beta-L-rhamnose (R06514, EC 5.1.3.13). Catalysed by dTDP-4-dehydrorhamnose 3,5-epimerase: MSSIT_1926, MSSIT_2899, MSSIT_3171.
4) dTDP-4-dehydro-beta-L-rhamnose => dTDP-L-rhamnose. dTDP-L-rhamnose + NADP+ <=> dTDP-4-dehydro-beta-L-rhamnose + NADPH + H+ (R02777, EC 1.1.1.133). Catalysed by dTDP-4-dehydrorhamnose reductase: MSSIT_2896.

## Further reactions
  D-Glucose 1-phosphate <=> D-Glucose 6-phosphate (R08639, EC 5.4.2.2). Catalysed by phosphomannomutase / phosphoglucomutase: MSSIT_0200.
  D-Glucose 6-phosphate <=> 1D-myo-Inositol 3-phosphate (R07324, EC 5.5.1.4). Catalysed by myo-inositol-1-phosphate synthase: MSSIT_1910, MSSIT_3954.
  1D-myo-Inositol 3-phosphate => myo-Inositol. 1D-myo-Inositol 3-phosphate + H2O <=> myo-Inositol + Orthophosphate (R01187, EC 3.1.3.25). Catalysed by myo-inositol-1(or 4)-monophosphatase: MSSIT_2268.

This pathway is Streptomycin biosynthesis - Methanosarcina siciliae T4/M.
KEGG pathway msw00521
Class: Metabolism > Biosynthesis of other secondary metabolites

Streptomycin is an aminocyclitol-aminoglycoside antibiotic produced by Streptomyces griseus. Streptomycin consists of aminocyclitol (streptidine), 6-deoxyhexose (streptose), and N-methyl-L-glucosamine moieties, which are formed by independent biosynthetic pathways. All of the moieties are derived from D-glucose. The streptidine moiety is synthesized via myo-inositol, which is then oxidized at C-1 and transaminated to give scyllo-inosamine. After phosphorylation, the compound is transamidinated by arginine. The same procedure is repeated at the C-3 position. The streptose moiety is made from D-glucose via a dTDP-glucose pathway. The exact biosynthetic route for the N-methyl-L-glucosamine moiety is unknown, though the biosynthetic gene cluster have been proposed.

## Modules complete in this genome
  dTDP-L-Rha biosynthesis, Glc-1P => dTDP-L-Rha (M00793)
